374_genome (pavan-kumar-s/community_modelling), a genome-scale metabolic model of an organism or community that the file does not name: subsystems with one or two reactions (part 3 of 3)

dTDP-D-forosamine biosynthesis
- Glucose-1-phosphate + TTP <-> PPi + dTDPglucose in the cytosol. dTTP:alpha-D-glucose-1-phosphate thymidylyltransferase (EC 2.7.7.24), encoded by NODE_1_718800_719666.
- dTDPglucose -> H2O + dTDP-4-oxo-6-deoxy-D-glucose in the cytosol. dTDPglucose 4,6-hydro-lyase (EC 4.2.1.46), encoded by NODE_1_721310_722260.

dTDP-D-desosamine biosynthesis
- Glucose-1-phosphate + TTP <-> PPi + dTDPglucose in the cytosol. dTTP:alpha-D-glucose-1-phosphate thymidylyltransferase (EC 2.7.7.24), encoded by NODE_1_718800_719666.
- dTDPglucose -> H2O + dTDP-4-oxo-6-deoxy-D-glucose in the cytosol. dTDPglucose 4,6-hydro-lyase (EC 4.2.1.46), encoded by NODE_1_721310_722260.

dTDP-3-acetamido-alpha-D-fucose biosynthesis
- Glucose-1-phosphate + TTP <-> PPi + dTDPglucose in the cytosol. dTTP:alpha-D-glucose-1-phosphate thymidylyltransferase (EC 2.7.7.24), encoded by NODE_1_718800_719666.
- dTDPglucose -> H2O + dTDP-4-oxo-6-deoxy-D-glucose in the cytosol. dTDPglucose 4,6-hydro-lyase (EC 4.2.1.46), encoded by NODE_1_721310_722260.

dTDP-D-olivose, dTDP-D-oliose and dTDP-D-mycarose biosynthesis
- Glucose-1-phosphate + TTP <-> PPi + dTDPglucose in the cytosol. dTTP:alpha-D-glucose-1-phosphate thymidylyltransferase (EC 2.7.7.24), encoded by NODE_1_718800_719666.
- dTDPglucose -> H2O + dTDP-4-oxo-6-deoxy-D-glucose in the cytosol. dTDPglucose 4,6-hydro-lyase (EC 4.2.1.46), encoded by NODE_1_721310_722260.

dTDP-L-olivose biosynthesis
- Glucose-1-phosphate + TTP <-> PPi + dTDPglucose in the cytosol. dTTP:alpha-D-glucose-1-phosphate thymidylyltransferase (EC 2.7.7.24), encoded by NODE_1_718800_719666.
- dTDPglucose -> H2O + dTDP-4-oxo-6-deoxy-D-glucose in the cytosol. dTDPglucose 4,6-hydro-lyase (EC 4.2.1.46), encoded by NODE_1_721310_722260.

dTDP-L-mycarose biosynthesis
- Glucose-1-phosphate + TTP <-> PPi + dTDPglucose in the cytosol. dTTP:alpha-D-glucose-1-phosphate thymidylyltransferase (EC 2.7.7.24), encoded by NODE_1_718800_719666.
- dTDPglucose -> H2O + dTDP-4-oxo-6-deoxy-D-glucose in the cytosol. dTDPglucose 4,6-hydro-lyase (EC 4.2.1.46), encoded by NODE_1_721310_722260.

dTDP-L-megosamine biosynthesis
- Glucose-1-phosphate + TTP <-> PPi + dTDPglucose in the cytosol. dTTP:alpha-D-glucose-1-phosphate thymidylyltransferase (EC 2.7.7.24), encoded by NODE_1_718800_719666.
- dTDPglucose -> H2O + dTDP-4-oxo-6-deoxy-D-glucose in the cytosol. dTDPglucose 4,6-hydro-lyase (EC 4.2.1.46), encoded by NODE_1_721310_722260.

dTDP-4-O-demethyl-beta-L-noviose biosynthesis
- Glucose-1-phosphate + TTP <-> PPi + dTDPglucose in the cytosol. dTTP:alpha-D-glucose-1-phosphate thymidylyltransferase (EC 2.7.7.24), encoded by NODE_1_718800_719666.
- dTDPglucose -> H2O + dTDP-4-oxo-6-deoxy-D-glucose in the cytosol. dTDPglucose 4,6-hydro-lyase (EC 4.2.1.46), encoded by NODE_1_721310_722260.

dTDP-D-beta-fucofuranose biosynthesis
- Glucose-1-phosphate + TTP <-> PPi + dTDPglucose in the cytosol. dTTP:alpha-D-glucose-1-phosphate thymidylyltransferase (EC 2.7.7.24), encoded by NODE_1_718800_719666.
- dTDPglucose -> H2O + dTDP-4-oxo-6-deoxy-D-glucose in the cytosol. dTDPglucose 4,6-hydro-lyase (EC 4.2.1.46), encoded by NODE_1_721310_722260.

dTDP-N-acetylthomosamine biosynthesis
- Glucose-1-phosphate + TTP <-> PPi + dTDPglucose in the cytosol. dTTP:alpha-D-glucose-1-phosphate thymidylyltransferase (EC 2.7.7.24), encoded by NODE_1_718800_719666.
- dTDPglucose -> H2O + dTDP-4-oxo-6-deoxy-D-glucose in the cytosol. dTDPglucose 4,6-hydro-lyase (EC 4.2.1.46), encoded by NODE_1_721310_722260.

dTDP-N-acetylviosamine biosynthesis
- Glucose-1-phosphate + TTP <-> PPi + dTDPglucose in the cytosol. dTTP:alpha-D-glucose-1-phosphate thymidylyltransferase (EC 2.7.7.24), encoded by NODE_1_718800_719666.
- dTDPglucose -> H2O + dTDP-4-oxo-6-deoxy-D-glucose in the cytosol. dTDPglucose 4,6-hydro-lyase (EC 4.2.1.46), encoded by NODE_1_721310_722260.

dTDP-3-acetamido-3,6-dideoxy-alpha-D-glucose biosynthesis
- Glucose-1-phosphate + TTP <-> PPi + dTDPglucose in the cytosol. dTTP:alpha-D-glucose-1-phosphate thymidylyltransferase (EC 2.7.7.24), encoded by NODE_1_718800_719666.
- dTDPglucose -> H2O + dTDP-4-oxo-6-deoxy-D-glucose in the cytosol. dTDPglucose 4,6-hydro-lyase (EC 4.2.1.46), encoded by NODE_1_721310_722260.

dTDP-6-deoxy-alpha-D-allose biosynthesis
- Glucose-1-phosphate + TTP <-> PPi + dTDPglucose in the cytosol. dTTP:alpha-D-glucose-1-phosphate thymidylyltransferase (EC 2.7.7.24), encoded by NODE_1_718800_719666.
- dTDPglucose -> H2O + dTDP-4-oxo-6-deoxy-D-glucose in the cytosol. dTDPglucose 4,6-hydro-lyase (EC 4.2.1.46), encoded by NODE_1_721310_722260.

dTDP-alpha-D-mycaminose biosynthesis
- Glucose-1-phosphate + TTP <-> PPi + dTDPglucose in the cytosol. dTTP:alpha-D-glucose-1-phosphate thymidylyltransferase (EC 2.7.7.24), encoded by NODE_1_718800_719666.
- dTDPglucose -> H2O + dTDP-4-oxo-6-deoxy-D-glucose in the cytosol. dTDPglucose 4,6-hydro-lyase (EC 4.2.1.46), encoded by NODE_1_721310_722260.

dTDP-beta-L-4-epi-vancosamine biosynthesis
- Glucose-1-phosphate + TTP <-> PPi + dTDPglucose in the cytosol. dTTP:alpha-D-glucose-1-phosphate thymidylyltransferase (EC 2.7.7.24), encoded by NODE_1_718800_719666.
- dTDPglucose -> H2O + dTDP-4-oxo-6-deoxy-D-glucose in the cytosol. dTDPglucose 4,6-hydro-lyase (EC 4.2.1.46), encoded by NODE_1_721310_722260.

dTDP-beta-L-digitoxose biosynthesis
- Glucose-1-phosphate + TTP <-> PPi + dTDPglucose in the cytosol. dTTP:alpha-D-glucose-1-phosphate thymidylyltransferase (EC 2.7.7.24), encoded by NODE_1_718800_719666.
- dTDPglucose -> H2O + dTDP-4-oxo-6-deoxy-D-glucose in the cytosol. dTDPglucose 4,6-hydro-lyase (EC 4.2.1.46), encoded by NODE_1_721310_722260.

dTDP-D-ravidosamine and dTDP-4-acetyl-D-ravidosamine biosynthesis
- Glucose-1-phosphate + TTP <-> PPi + dTDPglucose in the cytosol. dTTP:alpha-D-glucose-1-phosphate thymidylyltransferase (EC 2.7.7.24), encoded by NODE_1_718800_719666.
- dTDPglucose -> H2O + dTDP-4-oxo-6-deoxy-D-glucose in the cytosol. dTDPglucose 4,6-hydro-lyase (EC 4.2.1.46), encoded by NODE_1_721310_722260.

dTDP-L-daunosamine biosynthesis
- Glucose-1-phosphate + TTP <-> PPi + dTDPglucose in the cytosol. dTTP:alpha-D-glucose-1-phosphate thymidylyltransferase (EC 2.7.7.24), encoded by NODE_1_718800_719666.
- dTDPglucose -> H2O + dTDP-4-oxo-6-deoxy-D-glucose in the cytosol. dTDPglucose 4,6-hydro-lyase (EC 4.2.1.46), encoded by NODE_1_721310_722260.

glycerol degradation III
- H+ + NADH + Propanal <-> NAD + Optal in the cytosol. Propane-1,3-diol:NAD+ 1-oxidoreductase (EC 1.1.1.1), encoded by NODE_1_530191_531333 or NODE_2_490774_489746.
- NAD + 1,3-Propanediol <-> H+ + NADH + 3-Hydroxypropanal in the cytosol. propane-1,3-diol:NAD+ 1-oxidoreductase (EC 1.1.1.202), encoded by NODE_1_530200_531336 or NODE_2_490774_489746.

D-fructuronate degradation
- NAD + D-Mannonate <-> H+ + NADH + D-Fructuronate in the cytosol. D-Mannonate:NAD+ 5-oxidoreductase (EC 1.1.1.57), encoded by NODE_1_322029_323582.
- D-Mannonate -> H2O + 2-keto-3-deoxygluconate in the cytosol. D-mannonate hydro-lyase (EC 4.2.1.8), encoded by NODE_1_323610_324680.

type IV lipoteichoic acid biosynthesis (S. pneumoniae)
- CTP + Ribitol 5-phosphate <-> H+ + PPi + CDP-ribitol in the cytosol. CTP:D-ribitol-5-phosphate cytidylyltransferase (EC 2.7.7.40), encoded by NODE_1_919584_918880 or NODE_2_137264_136572.

alpha-dystroglycan glycosylation
- CTP + Ribitol 5-phosphate <-> H+ + PPi + CDP-ribitol in the cytosol. CTP:D-ribitol-5-phosphate cytidylyltransferase (EC 2.7.7.40), encoded by NODE_1_919584_918880 or NODE_2_137264_136572.

fructose degradation
- ATP + D-Tagatose 6-phosphate -> H+ + ADP + D-Tagatose 1,6-biphosphate in the cytosol. ATP:D-tagatose-6-phosphate 1-phosphotransferase (EC 2.7.1.11), encoded by NODE_1_194756_193692 or NODE_1_137879_138811 or NODE_1_118318_119250.

coenzyme A biosynthesis II (eukaryotic)
- H+ + (R)-4'-Phosphopantothenoyl-L-cysteine -> CO2 + Phosphopantetheine in the cytosol. N-[(R)-4'-Phosphopantothenoyl]-L-cysteine carboxy-lyase (EC 4.1.1.36), encoded by NODE_1_865502_864297.

L-carnitine biosynthesis
- H2O + NAD + 4-Trimethylammoniobutanal <-> 2 H+ + NADH + gamma-butyrobetaine in the cytosol. 4-Trimethylammoniobutanal:NAD+ 1-oxidoreductase (EC 1.2.1.3, 1.1.1.70), encoded by NODE_2_489665_488328.

phytate degradation I
- H2O + Phytate -> H+ + Phosphate + Inositol 1,2,3,5,6-pentakisphosphate in the cytosol. myo-inositol-hexakisphosphate 4-phosphohydrolase (EC 3.1.3.26), encoded by NODE_2_385077_383536.
- H2O + Phytate -> 6 H+ + Phosphate + (1R,2R,3S,4R,5S,6S)-6-hydroxycyclohexane-1,2,3,4,5-pentayl pentakis(phosphate) in the cytosol. myo-inositol-hexakisphosphate 4-phosphohydrolase (EC 3.1.3.26), encoded by NODE_2_385077_383536.

phytate degradation II
- H2O + Phytate -> H+ + Phosphate + Inositol 1,2,3,5,6-pentakisphosphate in the cytosol. myo-inositol-hexakisphosphate 4-phosphohydrolase (EC 3.1.3.26), encoded by NODE_2_385077_383536.

D-myo-inositol (1,3,4)-trisphosphate biosynthesis
- H2O + Phytate -> H+ + Phosphate + Inositol 1,2,3,5,6-pentakisphosphate in the cytosol. myo-inositol-hexakisphosphate 4-phosphohydrolase (EC 3.1.3.26), encoded by NODE_2_385077_383536.

hydroxymethylpyrimidine salvage
- ATP + Toxopyrimidine -> H+ + ADP + 4-Amino-5-phosphomethyl-2-methylpyrimidine in the cytosol. ATP:4-amino-5-hydroxymethyl-2-methylpyrimidine 5-phosphotransferase (EC 2.7.1.49), encoded by NODE_2_228141_228932.
- H+ + ATP + 4-Amino-5-phosphomethyl-2-methylpyrimidine <-> ADP + 4-Amino-2-methyl-5-diphosphomethylpyrimidine in the cytosol. ATP:4-amino-2-methyl-5-phosphomethylpyrimidine phosphotransferase (EC 2.7.4.7), encoded by NODE_2_228141_228932.

L-selenocysteine biosynthesis II (archaea and eukaryotes)
- H2O + ATP + Selenide <-> 2 H+ + Phosphate + AMP + Selenophosphate in the cytosol. ATP:selenide, water phosphotransferase (EC 2.7.9.3), encoded by NODE_2_191043_190078.
- ATP + L-Serine + tRNA(Ser) <-> 2 H+ + AMP + PPi + L-Seryl-tRNA(Ser) in the cytosol. L-Serine:tRNA(Ser) ligase (AMP-forming) (EC 6.1.1.11), encoded by NODE_5_19778_18528.

ISOBILE-BIOSYN
- NAD + Lithocholate <-> H+ + NADH + 3-Oxo-5beta-cholanate in the cytosol. 3alpha-Hydroxy-5beta-cholanate:NAD+ oxidoreductase (EC 1.1.1.52), encoded by NODE_2_415288_416919.
- NAD + Deoxycholate <-> H+ + NADH + (5beta,12alpha)-12-hydroxy-3-oxocholan-24-oate in the cytosol. 3alpha-hydroxycholanate dehydrogenase (NAD+) utilizing DCA (EC 1.1.1.52), encoded by NODE_2_415288_416919.

adenosylcobalamin biosynthesis from adenosylcobinamide-GDP I
- Nicotinate ribonucleotide + Dimethylbenzimidazole <-> H+ + Niacin + alpha-Ribazole 5'-phosphate in the cytosol. Nicotinate-nucleotide:dimethylbenzimidazole phospho-D-ribosyltransferase (EC 2.4.2.21), encoded by NODE_2_16266_15295.
- Nicotinate ribonucleotide + 5-hydroxybenzimidazole -> H+ + Niacin + N1-(5-Phospho-alpha-D-ribosyl)-5-hydroxybenzimidazole in the cytosol. Nicotinate-nucleotide 5-hydroxybenzimidazole phosphoribosyltransferase (EC 2.4.2.21), encoded by NODE_2_16266_15295.

adeninyl adenosylcobamide biosynthesis from adenosylcobinamide-GDP
- Nicotinate ribonucleotide + Dimethylbenzimidazole <-> H+ + Niacin + alpha-Ribazole 5'-phosphate in the cytosol. Nicotinate-nucleotide:dimethylbenzimidazole phospho-D-ribosyltransferase (EC 2.4.2.21), encoded by NODE_2_16266_15295.
- Nicotinate ribonucleotide + 5-hydroxybenzimidazole -> H+ + Niacin + N1-(5-Phospho-alpha-D-ribosyl)-5-hydroxybenzimidazole in the cytosol. Nicotinate-nucleotide 5-hydroxybenzimidazole phosphoribosyltransferase (EC 2.4.2.21), encoded by NODE_2_16266_15295.

2-methyladeninyl adenosylcobamide biosynthesis from adenosylcobinamide-GDP
- Nicotinate ribonucleotide + Dimethylbenzimidazole <-> H+ + Niacin + alpha-Ribazole 5'-phosphate in the cytosol. Nicotinate-nucleotide:dimethylbenzimidazole phospho-D-ribosyltransferase (EC 2.4.2.21), encoded by NODE_2_16266_15295.
- Nicotinate ribonucleotide + 5-hydroxybenzimidazole -> H+ + Niacin + N1-(5-Phospho-alpha-D-ribosyl)-5-hydroxybenzimidazole in the cytosol. Nicotinate-nucleotide 5-hydroxybenzimidazole phosphoribosyltransferase (EC 2.4.2.21), encoded by NODE_2_16266_15295.

5-methoxy-6-methylbenzimidazolyl adenosylcobamide biosynthesis from adenosylcobinamide-GDP
- Nicotinate ribonucleotide + Dimethylbenzimidazole <-> H+ + Niacin + alpha-Ribazole 5'-phosphate in the cytosol. Nicotinate-nucleotide:dimethylbenzimidazole phospho-D-ribosyltransferase (EC 2.4.2.21), encoded by NODE_2_16266_15295.
- Nicotinate ribonucleotide + 5-hydroxybenzimidazole -> H+ + Niacin + N1-(5-Phospho-alpha-D-ribosyl)-5-hydroxybenzimidazole in the cytosol. Nicotinate-nucleotide 5-hydroxybenzimidazole phosphoribosyltransferase (EC 2.4.2.21), encoded by NODE_2_16266_15295.

5-methoxybenzimidazolyl adenosylcobamide biosynthesis from adenosylcobinamide-GDP
- Nicotinate ribonucleotide + Dimethylbenzimidazole <-> H+ + Niacin + alpha-Ribazole 5'-phosphate in the cytosol. Nicotinate-nucleotide:dimethylbenzimidazole phospho-D-ribosyltransferase (EC 2.4.2.21), encoded by NODE_2_16266_15295.
- Nicotinate ribonucleotide + 5-hydroxybenzimidazole -> H+ + Niacin + N1-(5-Phospho-alpha-D-ribosyl)-5-hydroxybenzimidazole in the cytosol. Nicotinate-nucleotide 5-hydroxybenzimidazole phosphoribosyltransferase (EC 2.4.2.21), encoded by NODE_2_16266_15295.

5-methylbenzimidazolyl adenosylcobamide biosynthesis from adenosylcobinamide-GDP
- Nicotinate ribonucleotide + Dimethylbenzimidazole <-> H+ + Niacin + alpha-Ribazole 5'-phosphate in the cytosol. Nicotinate-nucleotide:dimethylbenzimidazole phospho-D-ribosyltransferase (EC 2.4.2.21), encoded by NODE_2_16266_15295.
- Nicotinate ribonucleotide + 5-hydroxybenzimidazole -> H+ + Niacin + N1-(5-Phospho-alpha-D-ribosyl)-5-hydroxybenzimidazole in the cytosol. Nicotinate-nucleotide 5-hydroxybenzimidazole phosphoribosyltransferase (EC 2.4.2.21), encoded by NODE_2_16266_15295.

5-hydroxybenzimidazolyl adenosylcobamide biosynthesis from adenosylcobinamide-GDP
- Nicotinate ribonucleotide + Dimethylbenzimidazole <-> H+ + Niacin + alpha-Ribazole 5'-phosphate in the cytosol. Nicotinate-nucleotide:dimethylbenzimidazole phospho-D-ribosyltransferase (EC 2.4.2.21), encoded by NODE_2_16266_15295.
- Nicotinate ribonucleotide + 5-hydroxybenzimidazole -> H+ + Niacin + N1-(5-Phospho-alpha-D-ribosyl)-5-hydroxybenzimidazole in the cytosol. Nicotinate-nucleotide 5-hydroxybenzimidazole phosphoribosyltransferase (EC 2.4.2.21), encoded by NODE_2_16266_15295.

benzimidazolyl adenosylcobamide biosynthesis from adenosylcobinamide-GDP
- Nicotinate ribonucleotide + Dimethylbenzimidazole <-> H+ + Niacin + alpha-Ribazole 5'-phosphate in the cytosol. Nicotinate-nucleotide:dimethylbenzimidazole phospho-D-ribosyltransferase (EC 2.4.2.21), encoded by NODE_2_16266_15295.
- Nicotinate ribonucleotide + 5-hydroxybenzimidazole -> H+ + Niacin + N1-(5-Phospho-alpha-D-ribosyl)-5-hydroxybenzimidazole in the cytosol. Nicotinate-nucleotide 5-hydroxybenzimidazole phosphoribosyltransferase (EC 2.4.2.21), encoded by NODE_2_16266_15295.

L-arginine degradation II (AST pathway)
- 2-Oxoglutarate + N2-Succinyl-L-ornithine <-> L-Glutamate + N-Succinyl-L-glutamate 5-semialdehyde in the cytosol. N2-succinyl-L-ornithine:2-oxoglutarate 5-aminotransferase (EC 2.6.1.81), encoded by NODE_1_260197_261426.

leukotriene biosynthesis
- H2O + LTD4 <-> Glycine + LTE4 in the cytosol. rxn03427 (EC 3.4.13.19), encoded by NODE_1_572229_573689.

gliotoxin biosynthesis
- H2O + LTD4 <-> Glycine + LTE4 in the cytosol. rxn03427 (EC 3.4.13.19), encoded by NODE_1_572229_573689.

adenosylcobinamideGDP salvage from cobinamide II
- ATP + Adenosylcobyric acid + (R)-1-Aminopropan-2-yl phosphate -> H+ + ADP + Phosphate + Adenosyl cobinamide phosphate in the cytosol. adenosylcobyric acid:(R)-1-aminopropan-2-yl phosphate ligase (EC 6.3.1.10), encoded by NODE_2_12985_12044.
- ATP + 1-Aminopropan-2-ol + Adenosylcobyric acid -> H+ + ADP + Phosphate + Adenosyl cobinamide in the cytosol. adenosylcobyric acid:(R)-1-aminopropan-2-ol ligase (ADP-forming) (EC 6.3.1.10), encoded by NODE_2_12985_12044.

flavin biosynthesis II (archaea)
- 3 H2O + GTP -> 2 H+ + 2 Phosphate + 2-Amino-5-formylamino-6-(5-phosphoribosylamino)pyrimidin-4(3H)-one in the cytosol. GTP 8,9-hydrolase (phosphate-forming) (EC 3.5.4.29), encoded by NODE_2_368616_368068.

candicidin biosynthesis
- Acetyl-CoA + carboxybiotin -> Malonyl-CoA + BIOT in the cytosol. Acetyl-CoA carbon-dioxide ligase (EC 2.1.3.15), encoded by NODE_1_354518_355465 and NODE_1_353762_354595.
- Acetyl-CoA + Carboxybiotin-carboxyl-carrier protein -> Malonyl-CoA + Holo-[carboxylase] in the cytosol. Acetyl-CoA:carbon-dioxide ligase (ADP-forming) (EC 2.1.3.15), encoded by NODE_1_354518_355465 and NODE_1_353762_354595.

fatty acid biosynthesis (plant mitochondria)
- Malonyl-CoA + ACP -> CoA + Malonyl-acyl-carrierprotein- in the cytosol. Malonyl-CoA:[acyl-carrier-protein] S-malonyltransferase (EC 2.3.1.85, 2.3.1.86), encoded by NODE_2_443594_442839.

mupirocin biosynthesis
- Malonyl-CoA + ACP -> CoA + Malonyl-acyl-carrierprotein- in the cytosol. Malonyl-CoA:[acyl-carrier-protein] S-malonyltransferase (EC 2.3.1.85, 2.3.1.86), encoded by NODE_2_443594_442839.

bryostatin biosynthesis
- Malonyl-CoA + ACP -> CoA + Malonyl-acyl-carrierprotein- in the cytosol. Malonyl-CoA:[acyl-carrier-protein] S-malonyltransferase (EC 2.3.1.85, 2.3.1.86), encoded by NODE_2_443594_442839.

pederin biosynthesis
- Malonyl-CoA + ACP -> CoA + Malonyl-acyl-carrierprotein- in the cytosol. Malonyl-CoA:[acyl-carrier-protein] S-malonyltransferase (EC 2.3.1.85, 2.3.1.86), encoded by NODE_2_443594_442839.

PWY1YI0-6
- H+ + NADH + Menaquinone 7 -> NAD + mql7 in the cytosol. quinone reductase (EC 7.1.1.2, 1.6.5.3), encoded by NODE_1_521226_522941 and NODE_2_181421_179478 and (NODE_2_174750_173053 or NODE_3_307699_306659).
- H+ + NADH + 2-Demethylmenaquinone 8 -> NAD + 2-Demethylmenaquinol 8 in the cytosol. quinone reductase (EC 7.1.1.2, 1.6.5.3), encoded by NODE_1_521226_522941 and NODE_2_181421_179478 and (NODE_2_174750_173053 or NODE_3_307699_306659).

vitamin K-epoxide cycle
- H+ + NADH + Menaquinone 7 -> NAD + mql7 in the cytosol. quinone reductase (EC 7.1.1.2, 1.6.5.3), encoded by NODE_1_521226_522941 and NODE_2_181421_179478 and (NODE_2_174750_173053 or NODE_3_307699_306659).
- H+ + NADH + 2-Demethylmenaquinone 8 -> NAD + 2-Demethylmenaquinol 8 in the cytosol. quinone reductase (EC 7.1.1.2, 1.6.5.3), encoded by NODE_1_521226_522941 and NODE_2_181421_179478 and (NODE_2_174750_173053 or NODE_3_307699_306659).

MQL6-NADH-OXIDO
- H+ + NADH + Menaquinone 7 -> NAD + mql7 in the cytosol. quinone reductase (EC 7.1.1.2, 1.6.5.3), encoded by NODE_1_521226_522941 and NODE_2_181421_179478 and (NODE_2_174750_173053 or NODE_3_307699_306659).
- H+ + NADH + 2-Demethylmenaquinone 8 -> NAD + 2-Demethylmenaquinol 8 in the cytosol. quinone reductase (EC 7.1.1.2, 1.6.5.3), encoded by NODE_1_521226_522941 and NODE_2_181421_179478 and (NODE_2_174750_173053 or NODE_3_307699_306659).

L-glutamate biosynthesis V
- 2 H+ + 2-Oxoglutarate + L-Glutamine + 2 Reducedferredoxin -> 2 L-Glutamate + 2 Oxidizedferredoxin in the cytosol. L-Glutamate:ferredoxin oxidoreductase (transaminating) (EC 1.4.7.1), encoded by NODE_1_465611_470215.

pyruvate fermentation to butanoate
- H+ + CO2 + Acetyl-CoA + 2 Reducedferredoxin <-> Pyruvate + CoA + 2 Oxidizedferredoxin in the cytosol. pyruvate ferredoxin oxidoreductase (EC 1.2.7.1), encoded by NODE_5_133169_129663.
- 2 NADH + 2 Oxidizedferredoxin + Crotonyl-CoA -> 2 NAD + Butyryl-CoA + 2 Reducedferredoxin in the cytosol. Butyryl-CoA dehydrogenase (Etf complex) (EC 1.3.1.109), encoded by NODE_2_462282_461287.

incomplete reductive TCA cycle
- H+ + CO2 + Acetyl-CoA + 2 Reducedferredoxin <-> Pyruvate + CoA + 2 Oxidizedferredoxin in the cytosol. pyruvate ferredoxin oxidoreductase (EC 1.2.7.1), encoded by NODE_5_133169_129663.

pyruvate fermentation to acetone
- H+ + CO2 + Acetyl-CoA + 2 Reducedferredoxin <-> Pyruvate + CoA + 2 Oxidizedferredoxin in the cytosol. pyruvate ferredoxin oxidoreductase (EC 1.2.7.1), encoded by NODE_5_133169_129663.

pyruvate fermentation to hexanol (engineered)
- H+ + CO2 + Acetyl-CoA + 2 Reducedferredoxin <-> Pyruvate + CoA + 2 Oxidizedferredoxin in the cytosol. pyruvate ferredoxin oxidoreductase (EC 1.2.7.1), encoded by NODE_5_133169_129663.

isopropanol biosynthesis (engineered)
- H+ + CO2 + Acetyl-CoA + 2 Reducedferredoxin <-> Pyruvate + CoA + 2 Oxidizedferredoxin in the cytosol. pyruvate ferredoxin oxidoreductase (EC 1.2.7.1), encoded by NODE_5_133169_129663.

PYR-ACCOA-FROX
- H+ + CO2 + Acetyl-CoA + 2 Reducedferredoxin <-> Pyruvate + CoA + 2 Oxidizedferredoxin in the cytosol. pyruvate ferredoxin oxidoreductase (EC 1.2.7.1), encoded by NODE_5_133169_129663.

NADH to cytochrome bo oxidase electron transfer II
- H+ + NADH + Q -> NAD + QH2 in the cytosol. NADH:ubiquinone oxidoreductase (EC 7.1.1.2, 1.6.5.3), encoded by NODE_1_521226_522941 and NODE_2_181421_179478 and NODE_3_307699_306659.

NADH to cytochrome bd oxidase electron transfer II
- H+ + NADH + Q -> NAD + QH2 in the cytosol. NADH:ubiquinone oxidoreductase (EC 7.1.1.2, 1.6.5.3), encoded by NODE_1_521226_522941 and NODE_2_181421_179478 and NODE_3_307699_306659.

nitrate reduction VIIIb (dissimilatory)
- H+ + NADH + Q -> NAD + QH2 in the cytosol. NADH:ubiquinone oxidoreductase (EC 7.1.1.2, 1.6.5.3), encoded by NODE_1_521226_522941 and NODE_2_181421_179478 and NODE_3_307699_306659.

aerobic respiration II (cytochrome c) (yeast)
- H+ + NADH + Q -> NAD + QH2 in the cytosol. NADH:ubiquinone oxidoreductase (EC 7.1.1.2, 1.6.5.3), encoded by NODE_1_521226_522941 and NODE_2_181421_179478 and NODE_3_307699_306659.

menaquinol-4 biosynthesis II
- H+ + NADH + Q -> NAD + QH2 in the cytosol. NADH:ubiquinone oxidoreductase (EC 7.1.1.2, 1.6.5.3), encoded by NODE_1_521226_522941 and NODE_2_181421_179478 and NODE_3_307699_306659.

starch degradation IV
- H2O + Cyclomaltodextrin <-> Maltodextrin in the cytosol. Cyclomaltodextrin dextrin-hydrolase (decyclizing) (EC 3.2.1.54, 3.2.1.12, 3.2.1.13), encoded by NODE_1_940233_941708.

queuosine biosynthesis
- Base Q + tRNA guanine <-> H+ + Guanine + tRNA queuine in the cytosol. tRNA-guanine:queuine tRNA-ribosyltransferase (EC 2.4.2.29), encoded by NODE_1_596344_597462.

queuosine biosynthesis III (queuosine salvage)
- Base Q + tRNA guanine <-> H+ + Guanine + tRNA queuine in the cytosol. tRNA-guanine:queuine tRNA-ribosyltransferase (EC 2.4.2.29), encoded by NODE_1_596344_597462.

mRNA capping I
- GTP + (5')ppPur-mRNA <-> H+ + PPi + G(5')pppR-RNA in the cytosol. GTP:mRNA guanylyltransferase (EC 2.7.7.50), encoded by NODE_1_481151_478827 or NODE_1_611423_609639 or NODE_3_143782_142106.
- S-Adenosyl-L-methionine + G(5')pppR-RNA <-> S-Adenosyl-homocysteine + m7G(5')pppR-RNA in the cytosol. S-Adenosyl-L-methionine:mRNA (guanine-N7-)-methyltransferase (EC 2.1.1.56), encoded by NODE_1_481151_478827 or NODE_1_611423_609639 or NODE_3_143782_142106.

pyrimidine deoxyribonucleotide phosphorylation
- ATP + Deoxynucleoside phosphate <-> ADP + Deoxynucleoside diphosphate in the cytosol. ATP:deoxynucleoside-phosphate phosphotransferase (EC 2.7.4.25, 2.7.4.14, 2.7.4.13), encoded by NODE_1_871963_870635.

methanogenesis from H2 and CO2
- 5,10-Methenyltetrahydromethanopterin + H2 <-> H+ + 5,10-Methylenetetrahydromethanopterin in the cytosol. hydrogen:N5,N10-methenyltetraydromethanopterin oxidoreductase (EC 1.12.98.2), encoded by NODE_1_228393_229340.

reductive acetyl coenzyme A pathway II (autotrophic methanogens)
- 5,10-Methenyltetrahydromethanopterin + H2 <-> H+ + 5,10-Methylenetetrahydromethanopterin in the cytosol. hydrogen:N5,N10-methenyltetraydromethanopterin oxidoreductase (EC 1.12.98.2), encoded by NODE_1_228393_229340.

tetrapyrrole biosynthesis I (from glutamate)
- ATP + L-Glutamate + tRNA-Glu -> H+ + AMP + PPi + L-Glutamyl-tRNA-Glu in the cytosol. L-Glutamate:tRNA(Glu) ligase (AMP-forming) (EC 6.1.1.24), encoded by NODE_1_950878_949430 or NODE_2_451959_455699.

cob(II)yrinate a,c-diamide biosynthesis I (early cobalt insertion)
- 2 H2O + 2 ATP + 2 L-Glutamine + Cobyrinate -> 2 H+ + 2 ADP + 2 Phosphate + 2 L-Glutamate + Cob(II)yrinate diamide in the cytosol. cobyrinate:L-glutamine amido-ligase (ADP-forming) (EC 6.3.5.11), encoded by NODE_2_17779_16469.
- S-Adenosyl-L-methionine + Cobalt-precorrin 5B <-> S-Adenosyl-homocysteine + Cobalt-precorrin 6 in the cytosol. S-adenosyl-L-methionine:cobalt-precorrin-5B (C1)-methyltransferase (EC 2.1.1.195), encoded by NODE_2_22862_21750.

polymyxin resistance
- H+ + Undecaprenylphosphate + UDP-L-Ara4FN <-> UDP + Undecaprenyl phosphate alpha-L-Ara4FN in the cytosol. UDP-4-deoxy-4-formamido-L-arabinose:undecaprenyl-phosphate 4-deoxy-4-formamido-L-arabinosyltransferase (EC 2.4.2.53, 2.7.8.30), encoded by NODE_1_706630_707316.

Escherichia coli serotype O:86 O antigen biosynthesis
- UDP-N-acetylglucosamine + Undecaprenylphosphate <-> UMP + Undecaprenyl diphospho N-acetyl-glucosamine in the cytosol. UDP-N-acetyl-D-glucosamine:undecaprenyl-phosphate N-acetyl-D-glucosamine phosphotransferase (EC 2.7.8.33), encoded by NODE_1_638260_637175.

Escherichia coli serotype O:104 O antigen biosynthesis
- UDP-N-acetylglucosamine + Undecaprenylphosphate <-> UMP + Undecaprenyl diphospho N-acetyl-glucosamine in the cytosol. UDP-N-acetyl-D-glucosamine:undecaprenyl-phosphate N-acetyl-D-glucosamine phosphotransferase (EC 2.7.8.33), encoded by NODE_1_638260_637175.

poly(3-O-beta-D-glucopyranosyl-N-acetylgalactosamine 1-phosphate) wall teichoic acid biosynthesis
- UDP-N-acetylglucosamine + Undecaprenylphosphate <-> UMP + Undecaprenyl diphospho N-acetyl-glucosamine in the cytosol. UDP-N-acetyl-D-glucosamine:undecaprenyl-phosphate N-acetyl-D-glucosamine phosphotransferase (EC 2.7.8.33), encoded by NODE_1_638260_637175.

Escherichia coli serotype O:9a O antigen biosynthesis
- UDP-N-acetylglucosamine + Undecaprenylphosphate <-> UMP + Undecaprenyl diphospho N-acetyl-glucosamine in the cytosol. UDP-N-acetyl-D-glucosamine:undecaprenyl-phosphate N-acetyl-D-glucosamine phosphotransferase (EC 2.7.8.33), encoded by NODE_1_638260_637175.

glycogen biosynthesis II (from UDP-D-Glucose)
- branching glycogen -> Glycogen in the cytosol. 1,4-alpha-glucan branching enzyme (glycogen -> bglycogen) (EC 2.4.1.18), encoded by NODE_1_930153_932111.
- Amylose <-> Glycogen in the cytosol. 1,4-alpha-glucan branching enzyme (EC 2.4.1.18), encoded by NODE_1_930153_932111.

D-galactarate degradation I
- ATP + Glycerate -> H+ + ADP + 2-Phospho-D-glycerate in the cytosol. ATP:(R)-glycerate 2-phosphotransferase (EC 2.7.1.31), encoded by NODE_4_109962_108793.

D-glucarate degradation I
- ATP + Glycerate -> H+ + ADP + 2-Phospho-D-glycerate in the cytosol. ATP:(R)-glycerate 2-phosphotransferase (EC 2.7.1.31), encoded by NODE_4_109962_108793.

glycolate and glyoxylate degradation I
- ATP + Glycerate -> H+ + ADP + 2-Phospho-D-glycerate in the cytosol. ATP:(R)-glycerate 2-phosphotransferase (EC 2.7.1.31), encoded by NODE_4_109962_108793.

2-O-alpha-mannosyl-D-glycerate degradation
- ATP + Glycerate -> H+ + ADP + 2-Phospho-D-glycerate in the cytosol. ATP:(R)-glycerate 2-phosphotransferase (EC 2.7.1.31), encoded by NODE_4_109962_108793.

2-deoxy-D-ribose degradation II
- ATP + Glycerate -> H+ + ADP + 2-Phospho-D-glycerate in the cytosol. ATP:(R)-glycerate 2-phosphotransferase (EC 2.7.1.31), encoded by NODE_4_109962_108793.

L-homomethionine biosynthesis
- L-Methionine + 2-Oxo acid <-> H+ + 4-methylthio 2-oxobutyrate + L-Amino acid in the cytosol. L-methionine:2-oxo-acid aminotransferase (EC 2.6.1.88), encoded by NODE_1_657277_656162.

dimethylsulfoniopropanoate biosynthesis III (algae and phytoplankton)
- L-Methionine + 2-Oxo acid <-> H+ + 4-methylthio 2-oxobutyrate + L-Amino acid in the cytosol. L-methionine:2-oxo-acid aminotransferase (EC 2.6.1.88), encoded by NODE_1_657277_656162.

ethylene biosynthesis III (microbes)
- L-Methionine + 2-Oxo acid <-> H+ + 4-methylthio 2-oxobutyrate + L-Amino acid in the cytosol. L-methionine:2-oxo-acid aminotransferase (EC 2.6.1.88), encoded by NODE_1_657277_656162.

trans-4-hydroxy-L-proline degradation I
- 2-Oxoglutarate + (2S,4R)-2-amino-4-hydroxypentanedioate <-> L-Glutamate + (2R)-2-hydroxy-4-oxopentanedioate in the cytosol. L-erythro-4-Hydroxyglutamate:2-oxoglutarate aminotransferase (EC 2.6.1.1), encoded by NODE_1_327083_328207.

conversion of succinate to propanoate
- H+ + L-methylmalonyl-CoA -> CO2 + Propionyl-CoA in the cytosol. methylmalonyl-CoA carboxy-lyase (EC 4.1.1.9), encoded by NODE_1_350256_351491.

L-methionine salvage from L-homocysteine
- 5-Methyltetrahydropteroyltri-L-glutamate + Selenohomocysteine <-> Tetrahydropteroyltri-L-glutamate + Selenomethionine in the cytosol. 5-methyltetrahydropteroyltri-L-glutamate:L-selenohomocysteine Se-methyltransferase (EC 2.1.1.14), no gene assigned.

coumestrol biosynthesis
- H+ + NADPH + Daidzein -> NADP + (R)-4',7-dihydroxyisoflavanone-c0 in the cytosol. daidzein reductase (EC 1.3.1.-), encoded by NODE_3_192951_191014 or NODE_3_315120_313123.
- (R)-4',7-dihydroxyisoflavanone-c0 <-> (S)-4',7-dihydroxyisoflavanone in the cytosol. dihydrodaizein racemase, encoded by NODE_3_192951_191014 or NODE_3_315120_313123.

daidzin and daidzein degradation
- H+ + NADPH + Daidzein -> NADP + (R)-4',7-dihydroxyisoflavanone-c0 in the cytosol. daidzein reductase (EC 1.3.1.-), encoded by NODE_3_192951_191014 or NODE_3_315120_313123.
- (R)-4',7-dihydroxyisoflavanone-c0 <-> (S)-4',7-dihydroxyisoflavanone in the cytosol. dihydrodaizein racemase, encoded by NODE_3_192951_191014 or NODE_3_315120_313123.

[2Fe-2S] iron-sulfur cluster biosynthesis
- L-Cysteine + a [ThiI sulfur-carrier protein]-L-cysteine -> L-Alanine + a ThiI persulfide in the cytosol. RXN-9787 (EC 2.8.1.7), encoded by NODE_1_672045_670858.
- 2 Reducedferredoxin + a ThiI persulfide + Adenylated-ThiS-Proteins -> AMP + 2 Oxidizedferredoxin + a [ThiI sulfur-carrier protein]-L-cysteine + C-terminal Gly-NH-CH(2)-C(O)SH residue in the cytosol. RXN-9788 (EC 2.8.1.7), encoded by NODE_1_672045_670858.

bis(guanylyl molybdopterin) cofactor sulfurylation
- L-Cysteine + a [ThiI sulfur-carrier protein]-L-cysteine -> L-Alanine + a ThiI persulfide in the cytosol. RXN-9787 (EC 2.8.1.7), encoded by NODE_1_672045_670858.
- 2 Reducedferredoxin + a ThiI persulfide + Adenylated-ThiS-Proteins -> AMP + 2 Oxidizedferredoxin + a [ThiI sulfur-carrier protein]-L-cysteine + C-terminal Gly-NH-CH(2)-C(O)SH residue in the cytosol. RXN-9788 (EC 2.8.1.7), encoded by NODE_1_672045_670858.

cytidylyl molybdenum cofactor sulfurylation
- L-Cysteine + a [ThiI sulfur-carrier protein]-L-cysteine -> L-Alanine + a ThiI persulfide in the cytosol. RXN-9787 (EC 2.8.1.7), encoded by NODE_1_672045_670858.
- 2 Reducedferredoxin + a ThiI persulfide + Adenylated-ThiS-Proteins -> AMP + 2 Oxidizedferredoxin + a [ThiI sulfur-carrier protein]-L-cysteine + C-terminal Gly-NH-CH(2)-C(O)SH residue in the cytosol. RXN-9788 (EC 2.8.1.7), encoded by NODE_1_672045_670858.

5,6-dimethylbenzimidazole biosynthesis II (anaerobic)
- NADH + S-Adenosyl-L-methionine + AIR -> H+ + Phosphate + NAD + Formate + NH3 + L-Methionine + 5-hydroxybenzimidazole + 5'-Deoxyadenosine in the cytosol. 5-hydroxybenzimidazole synthase (EC 4.1.99.23), encoded by NODE_2_226628_227932.

PWY-8095
- NADH + S-Adenosyl-L-methionine + AIR -> H+ + Phosphate + NAD + Formate + NH3 + L-Methionine + 5-hydroxybenzimidazole + 5'-Deoxyadenosine in the cytosol. 5-hydroxybenzimidazole synthase (EC 4.1.99.23), encoded by NODE_2_226628_227932.

PWY-8096
- NADH + S-Adenosyl-L-methionine + AIR -> H+ + Phosphate + NAD + Formate + NH3 + L-Methionine + 5-hydroxybenzimidazole + 5'-Deoxyadenosine in the cytosol. 5-hydroxybenzimidazole synthase (EC 4.1.99.23), encoded by NODE_2_226628_227932.

PWY-8097
- NADH + S-Adenosyl-L-methionine + AIR -> H+ + Phosphate + NAD + Formate + NH3 + L-Methionine + 5-hydroxybenzimidazole + 5'-Deoxyadenosine in the cytosol. 5-hydroxybenzimidazole synthase (EC 4.1.99.23), encoded by NODE_2_226628_227932.

succinate fermentation to butanoate
- 2 NADH + 2 Oxidizedferredoxin + Crotonyl-CoA -> 2 NAD + Butyryl-CoA + 2 Reducedferredoxin in the cytosol. Butyryl-CoA dehydrogenase (Etf complex) (EC 1.3.1.109), encoded by NODE_2_462282_461287.

NADP-RED-FD-NADH
- H+ + NADH + 2 NADP + 2 Reducedferredoxin -> NAD + 2 NADPH + 2 Oxidizedferredoxin in the cytosol. Coupled NADP reduction via ferredoxin and NADH (Nfn) (EC 1.6.1.4), encoded by NODE_3_337618_338451.